Polyprenyl Metabolism in Streptomyces paucisporeus CGMCC 4 2025
Subsystem of EMBL GEMs Streptomyces paucisporeus CGMCC 4 2025, a genome-scale metabolic model of Streptomyces paucisporeus CGMCC 4 2025. It holds 4 reactions and 2 genes.
The model file names no subsystems; reactions are grouped by the subsystem or pathway that their identifiers have in BiGG, VMH, KEGG or MetaCyc, so a group may be only a fragment of its pathway.

reaction | equation | compartment | EC | gene rule | PMID
DCPDPS | Farnesyl diphosphate + 7 Isopentenyl diphosphate -> 7 Diphosphate + (E,E,E,E,E,E,E,Z,Z) Decaprenyl diphosphate | cytosol | - | - | -
UDPDPS2 | Isopentenyl diphosphate + (E,E,E,E,E,E,E,Z,Z) Decaprenyl diphosphate -> Diphosphate + Undecaprenyl diphosphate | cytosol | - | WP_073494110.1 | -
DPPS: Decaprenyl synthase | Farnesyl diphosphate + 7 Isopentenyl diphosphate -> 7 Diphosphate + All trans Decaprenyl diphosphate | cytosol | 2.5.1.91 | - | -
UDPDPS: Undecaprenyl-diphosphate synthase | Isopentenyl diphosphate + All trans Decaprenyl diphosphate -> Diphosphate + Undecaprenyl diphosphate | cytosol | - | WP_073494110.1 or WP_079189547.1 | -